A KEGG organism pathway
Organism: Bradyrhizobium sp. RDM4 (Prokaryotes > Bacteria > Alphaproteobacteria > Bradyrhizobium)
The steps and any description are KEGG's general ones. This genome's genes are matched to them by orthology.
Only part of this genome's gene assignments is listed here.

Reactions
- 3,4-Dihydroxybenzoate => 3-Carboxy-cis,cis-muconate. 3,4-Dihydroxybenzoate + Oxygen <=> 3-Carboxy-cis,cis-muconate (R01631, EC 1.13.11.3). Catalysed by protocatechuate 3,4-dioxygenase, alpha subunit: pcaG (ACKN7S_10140), pcaG (ACKN7S_39440); protocatechuate 3,4-dioxygenase, beta subunit: pcaH (ACKN7S_10135), pcaH (ACKN7S_39445).

Name of this pathway: Polycyclic aromatic hydrocarbon degradation - Bradyrhizobium sp. RDM4
KEGG pathway brar00624
Class: Metabolism > Xenobiotics biodegradation and metabolism
